Fatty acid degradation in Escherichia coli O17:K52:H18 (strain UMN026 / ExPEC)
Subsystem of Path2Models BMID000000141933, a genome-scale metabolic model of Escherichia coli O17:K52:H18 (strain UMN026 / ExPEC). It holds 34 reactions and 14 genes.
The model assigns no subsystems; reactions are grouped by the KEGG pathway of their KEGG reaction, so a group may be only a fragment of its pathway. Arrows are two-way because the pipeline did not curate directions.

- H(+) + palmitoyl-CoA + FAD <=> H(+) + FADH2 + (E)-hexadec-2-enoyl-CoA in the intracellular. Palmitoyl-CoA:oxygen 2-oxidoreductase (EC 1.3.3.6, 1.3.8.7, 1.3.8.8, 1.3.8.9, 1.3.99.-, 1.3.99.13, 1.3.99.3), encoded by ECUMN_0242.
- H2O + (E)-hexadec-2-enoyl-CoA <=> (S)-3-hydroxypalmitoyl-CoA in the intracellular. (S)-3-Hydroxyhexadecanoyl-CoA hydro-lyase (EC 4.2.1.17, 4.2.1.74), encoded by ECUMN_2680 or ECUMN_4370.
- H(+) + NADH(2-) + 3-oxopalmitoyl-CoA(4-) <=> NAD(+) + (S)-3-hydroxypalmitoyl-CoA in the intracellular. (S)-3-Hydroxyhexadecanoyl-CoA:NAD+ oxidoreductase (EC 1.1.1.211, 1.1.1.35), encoded by ECUMN_2680 or ECUMN_4370.
- H(+) + NADH(2-) + acetoacetyl-CoA(4-) <=> (S)-3-hydroxybutanoyl-CoA(4-) + NAD(+) in the intracellular. (S)-3-Hydroxybutanoyl-CoA:NAD+ oxidoreductase (EC 1.1.1.157, 1.1.1.211, 1.1.1.35), encoded by ECUMN_2680 or ECUMN_4370.
- H2O + crotonoyl-CoA(4-) <=> (S)-3-hydroxybutanoyl-CoA(4-) in the intracellular. (S)-3-Hydroxybutanoyl-CoA hydro-lyase (EC 4.2.1.-, 4.2.1.116, 4.2.1.17, 4.2.1.55), encoded by ECUMN_2680 or ECUMN_4370.
- (R)-3-hydroxybutanoyl-CoA(4-) <=> (S)-3-hydroxybutanoyl-CoA(4-) in the intracellular. (S)-3-Hydroxybutanoyl-CoA 3-epimerase (EC 5.1.2.3), encoded by ECUMN_2680 or ECUMN_4370.
- H(+) + NADH(2-) + 3-oxohexanoyl-CoA <=> (S)-3-hydroxyhexanoyl-CoA + NAD(+) in the intracellular. (S)-hydroxyhexanoyl-CoA:NAD+ oxidoreductase (EC 1.1.1.211, 1.1.1.35), encoded by ECUMN_2680 or ECUMN_4370.
- H2O + trans-hex-2-enoyl-CoA <=> (S)-3-hydroxyhexanoyl-CoA in the intracellular. (S)-Hydroxyhexanoyl-CoA hydro-lyase (EC 4.2.1.-, 4.2.1.17, 4.2.1.74), encoded by ECUMN_2680 or ECUMN_4370.
- H(+) + NADH(2-) + 3-oxooctanoyl-CoA <=> (S)-3-hydroxyoctanoyl-CoA + NAD(+) in the intracellular. (S)-hydroxyoctanoyl-CoA:NAD+ oxidoreductase (EC 1.1.1.211, 1.1.1.35), encoded by ECUMN_2680 or ECUMN_4370.
- H2O + trans-oct-2-enoyl-CoA <=> (S)-3-hydroxyoctanoyl-CoA in the intracellular. (S)-Hydroxyoctanoyl-CoA hydro-lyase (EC 4.2.1.17, 4.2.1.74), encoded by ECUMN_2680 or ECUMN_4370.
- H(+) + NADH(2-) + 3-oxodecanoyl-CoA <=> (S)-3-hydroxydecanoyl-CoA + NAD(+) in the intracellular. (S)-hydroxydecanoyl-CoA:NAD+ oxidoreductase (EC 1.1.1.211, 1.1.1.35), encoded by ECUMN_2680 or ECUMN_4370.
- H2O + trans-dec-2-enoyl-CoA <=> (S)-3-hydroxydecanoyl-CoA in the intracellular. (S)-Hydroxydecanoyl-CoA hydro-lyase (EC 4.2.1.17, 4.2.1.74), encoded by ECUMN_2680 or ECUMN_4370.
- H(+) + NADH(2-) + 3-oxolauroyl-CoA <=> (S)-3-hydroxylauroyl-CoA + NAD(+) in the intracellular. (S)-3-hydroxydodecanoyl-CoA:NAD+ oxidoreductase (EC 1.1.1.211, 1.1.1.35), encoded by ECUMN_2680 or ECUMN_4370.
- H2O + trans-dodec-2-enoyl-CoA(4-) <=> (S)-3-hydroxylauroyl-CoA in the intracellular. (S)-3-Hydroxydodecanoyl-CoA hydro-lyase (EC 4.2.1.17, 4.2.1.74), encoded by ECUMN_2680 or ECUMN_4370.
- H(+) + NADH(2-) + aldehyde <=> NAD(+) + a primary alcohol in the intracellular. primary_alcohol:NAD+ oxidoreductase (EC 1.1.1.1, 1.1.1.71), encoded by ECUMN_0399 or ECUMN_1538 or ECUMN_1733 or ECUMN_4104.
- H(+) + NADH(2-) + 3-oxotetradecanoyl-CoA <=> (S)-3-hydroxytetradecanoyl-CoA + NAD(+) in the intracellular. (S)-3-Hydroxytetradecanoyl-CoA:NAD+ oxidoreductase (EC 1.1.1.211, 1.1.1.35), encoded by ECUMN_2680 or ECUMN_4370.
- H2O + trans-tetradec-2-enoyl-CoA <=> (S)-3-hydroxytetradecanoyl-CoA in the intracellular. (S)-3-Hydroxytetradecanoyl-CoA hydro-lyase (EC 4.2.1.17, 4.2.1.74), encoded by ECUMN_2680 or ECUMN_4370.
- H(+) + 2 a reduced rubredoxin + NAD(+) <=> NADH(2-) + 2 an oxidized rubredoxin in the intracellular. rubredoxin:NAD+ oxidoreductase (EC 1.18.1.1, 1.18.1.3, 1.18.1.4), encoded by ECUMN_2862.
- H(+) + FADH2 + trans-dec-2-enoyl-CoA <=> H(+) + decanoyl-CoA + FAD in the intracellular. Decanoyl-CoA:(acceptor) 2,3-oxidoreductase (EC 1.3.3.6, 1.3.8.7, 1.3.8.8, 1.3.99.-, 1.3.99.13, 1.3.99.3), encoded by ECUMN_0242.
- CoA + 3-oxolauroyl-CoA <=> acetyl-CoA(4-) + decanoyl-CoA in the intracellular. Decanoyl-CoA:acetyl-CoA C-acyltransferase (EC 2.3.1.155, 2.3.1.16, 2.3.1.9), encoded by ECUMN_2681 or ECUMN_4369.
- CoA + 3-oxohexanoyl-CoA <=> acetyl-CoA(4-) + butanoyl-CoA in the intracellular. butanoyl-CoA:acetyl-CoA C-butanoyltransferase (EC 2.3.1.155, 2.3.1.16, 2.3.1.9), encoded by ECUMN_2562 or ECUMN_3172 or ECUMN_2681 or ECUMN_4369.
- CoA + 3-oxooctanoyl-CoA <=> acetyl-CoA(4-) + hexanoyl-CoA in the intracellular. Hexanoyl-CoA:acetyl-CoA C-acyltransferase (EC 2.3.1.155, 2.3.1.16, 2.3.1.9), encoded by ECUMN_2681 or ECUMN_4369.
- CoA + 3-oxodecanoyl-CoA <=> acetyl-CoA(4-) + octanoyl-CoA(4-) in the intracellular. Octanoyl-CoA:acetyl-CoA C-acyltransferase (EC 2.3.1.155, 2.3.1.16, 2.3.1.9), encoded by ECUMN_2681 or ECUMN_4369.
- CoA + 3-oxotetradecanoyl-CoA <=> acetyl-CoA(4-) + lauroyl-CoA(4-) in the intracellular. Lauroyl-CoA:acetyl-CoA C-acyltransferase (EC 2.3.1.155, 2.3.1.16, 2.3.1.9), encoded by ECUMN_2681 or ECUMN_4369.
- CoA + 3-oxopalmitoyl-CoA(4-) <=> acetyl-CoA(4-) + myristoyl-CoA(4-) in the intracellular. myristoyl-CoA:acetylCoA C-myristoyltransferase (EC 2.3.1.155, 2.3.1.16, 2.3.1.9), encoded by ECUMN_2681 or ECUMN_4369.
- CoA + acetoacetyl-CoA(4-) <=> 2 acetyl-CoA(4-) in the intracellular. Acetyl-CoA:acetyl-CoA C-acetyltransferase (EC 2.3.1.16, 2.3.1.9), encoded by ECUMN_2562 or ECUMN_3172.
- H(+) + myristoyl-CoA(4-) + FAD <=> H(+) + FADH2 + trans-tetradec-2-enoyl-CoA in the intracellular. Tetradecanoyl-CoA:(acceptor) 2,3-oxidoreductase (EC 1.3.3.6, 1.3.8.7, 1.3.8.8, 1.3.8.9, 1.3.99.-, 1.3.99.13, 1.3.99.3), encoded by ECUMN_0242.
- H(+) + lauroyl-CoA(4-) + FAD <=> H(+) + FADH2 + trans-dodec-2-enoyl-CoA(4-) in the intracellular. Lauroyl-CoA:(acceptor) 2,3-oxidoreductase (EC 1.3.3.6, 1.3.8.7, 1.3.8.8, 1.3.99.-, 1.3.99.13, 1.3.99.3), encoded by ECUMN_0242.
- H(+) + octanoyl-CoA(4-) + FAD <=> H(+) + FADH2 + trans-oct-2-enoyl-CoA in the intracellular. Octanoyl-CoA:oxygen 2-oxidoreductase (EC 1.3.3.6, 1.3.8.7, 1.3.8.8, 1.3.99.-, 1.3.99.13, 1.3.99.3), encoded by ECUMN_0242.
- H(+) + FADH2 + trans-hex-2-enoyl-CoA <=> H(+) + hexanoyl-CoA + FAD in the intracellular. Hexanoyl-CoA:(acceptor) 2,3-oxidoreductase (EC 1.3.3.6, 1.3.8.1, 1.3.8.7, 1.3.8.8, 1.3.99.-, 1.3.99.13, 1.3.99.2, 1.3.99.3), encoded by ECUMN_0242.
- H(+) + crotonoyl-CoA(4-) + FADH2 <=> H(+) + butanoyl-CoA + FAD in the intracellular. Butanoyl-CoA:oxygen 2-oxidoreductase (EC 1.3.3.6, 1.3.8.1, 1.3.8.7, 1.3.99.-, 1.3.99.2, 1.3.99.3), encoded by ECUMN_0242.
- ATP + oleate + holo-[acyl-carrier protein] <=> diphosphate(3-) + AMP + acyl-[acyl-carrier protein] in the intracellular. Long-chain-fatty-acid:[acyl-carrier-protein] ligase (AMP-forming) (EC 6.2.1.20), encoded by ECUMN_3163.
- diphosphate(3-) + AMP + palmitoyl-CoA <=> palmitate + CoA + ATP in the intracellular. Palmitate:CoA ligase (AMP-forming) (EC 6.2.1.12, 6.2.1.3), encoded by ECUMN_2097.
- trans,cis-Lauro-2,6-dienoyl-CoA <=> cis,cis-3,6-Dodecadienoyl-CoA in the intracellular. cis,cis-3,6-Dodecadienoyl-CoA delta3-cis-delta2-trans-isomerase (EC 5.3.3.8), encoded by ECUMN_2680 or ECUMN_4370.

Genes: ECUMN_0242, ECUMN_2680, ECUMN_4370, ECUMN_3163, ECUMN_2562, ECUMN_3172, ECUMN_2681, ECUMN_4369, ECUMN_0399, ECUMN_1538, ECUMN_1733, ECUMN_4104, ECUMN_2097, ECUMN_2862